Metabolic pathways - Thiomonas intermedia (part 6 of 7)
KEGG pathway tin01100
Organism: Thiomonas intermedia (Prokaryotes > Bacteria > Betaproteobacteria > Thiomonas)
Genes are placed on KEGG's reference pathway by orthology. The organism may not use every step.

Further reactions:
* L-erythro-4-Hydroxyglutamate <=> L-1-Pyrroline-3-hydroxy-5-carboxylate. L-1-Pyrroline-3-hydroxy-5-carboxylate + NAD+ + 2 H2O <=> L-erythro-4-Hydroxyglutamate + NADH + H+ (R04444, EC 1.2.1.88). Catalysed by RHH-type transcriptional regulator, proline utilization regulon repressor / proline dehydrogenase / delta 1-pyrroline-5-carboxylate dehydrogenase: Tint_0725.
* L-erythro-4-Hydroxyglutamate <=> L-1-Pyrroline-3-hydroxy-5-carboxylate. L-1-Pyrroline-3-hydroxy-5-carboxylate + NADP+ + 2 H2O <=> L-erythro-4-Hydroxyglutamate + NADPH + H+ (R04445, EC 1.2.1.88). Catalysed by RHH-type transcriptional regulator, proline utilization regulon repressor / proline dehydrogenase / delta 1-pyrroline-5-carboxylate dehydrogenase: Tint_0725.
* L-erythro-4-Hydroxyglutamate <=> L-4-Hydroxyglutamate semialdehyde. L-erythro-4-Hydroxyglutamate + NADH + H+ <=> L-4-Hydroxyglutamate semialdehyde + NAD+ + H2O (R05051, EC 1.2.1.88). Catalysed by RHH-type transcriptional regulator, proline utilization regulon repressor / proline dehydrogenase / delta 1-pyrroline-5-carboxylate dehydrogenase: Tint_0725.
* (4R)-4-Hydroxy-2-oxoglutarate <=> L-erythro-4-Hydroxyglutamate. D-Aspartate + (4R)-4-Hydroxy-2-oxoglutarate <=> Oxaloacetate + L-erythro-4-Hydroxyglutamate (R05053, EC 2.6.1.21). Catalysed by D-alanine transaminase: Tint_2884.
* Glyoxylate <=> Glycolate. Glycolate + Acceptor <=> Glyoxylate + Reduced acceptor (R00476, EC 1.1.99.14). Catalysed by glycolate dehydrogenase FAD-linked subunit: Tint_0606; glycolate dehydrogenase FAD-binding subunit: Tint_0605; glycolate dehydrogenase iron-sulfur subunit: Tint_0604.
* Hydroxypyruvate <=> 2-Hydroxy-3-oxopropanoate (R01394, EC 5.3.1.22). Catalysed by hydroxypyruvate isomerase: Tint_2857.
* Glycine <=> L-Threonine. L-Threonine <=> Glycine + Acetaldehyde (R00751, EC 4.1.2.48). Catalysed by threonine aldolase: Tint_2570.
* Acetate <=> Acetyl adenylate. ATP + Acetate <=> Diphosphate + Acetyl adenylate (R00316, EC 6.2.1.1). Catalysed by acetyl-CoA synthetase: Tint_0943, Tint_2070.
* Acetyl adenylate <=> Acetyl-CoA. Acetyl adenylate + CoA <=> AMP + Acetyl-CoA (R00236, EC 6.2.1.1). Catalysed by acetyl-CoA synthetase: Tint_0943, Tint_2070.
* Pyruvate <=> (R)-Lactate. (R)-Lactate + 2 Ferricytochrome c <=> Pyruvate + 2 Ferrocytochrome c + 2 H+ (R00197, EC 1.1.2.4). Catalysed by D-lactate dehydrogenase (cytochrome): Tint_0626.
* Acetyl phosphate <=> Acetate. Acetyl phosphate + H2O <=> Acetate + Orthophosphate (R00317, EC 3.6.1.7). Catalysed by acylphosphatase: Tint_0335.
* Pyruvate <=> Acetyl-CoA. Pyruvate + CoA + NAD+ <=> Acetyl-CoA + CO2 + NADH + H+ (R00209, EC 1.2.1.104). Catalysed by pyruvate dehydrogenase E1 component subunit alpha: Tint_0441; pyruvate dehydrogenase E1 component subunit beta: Tint_0442; pyruvate dehydrogenase E1 component: Tint_2307; dihydrolipoyl dehydrogenase: Tint_0057, Tint_1346, Tint_1808, Tint_2305; pyruvate dehydrogenase E2 component (dihydrolipoyllysine-residue acetyltransferase): Tint_0443, Tint_2306.
* Pyruvate <=> L-Cysteine. L-Cysteine + H2O <=> Hydrogen sulfide + Pyruvate + Ammonia (R00782, EC 4.4.1.13). Catalysed by cysteine-S-conjugate beta-lyase: Tint_1693.
* L-Cystine <=> Thiocysteine. L-Cystine + H2O <=> Pyruvate + Ammonia + Thiocysteine (R02408, EC 4.4.1.13). Catalysed by cysteine-S-conjugate beta-lyase: Tint_1693.
* Pyruvate <=> D-Alanine. D-Alanine + 2-Oxoglutarate <=> Pyruvate + D-Glutamate (R01148, EC 2.6.1.21). Catalysed by D-alanine transaminase: Tint_2884.
* D-Alanine <=> D-Alanyl-D-alanine. ATP + 2 D-Alanine <=> ADP + Orthophosphate + D-Alanyl-D-alanine (R01150, EC 6.3.2.4). Catalysed by D-alanine-D-alanine ligase: Tint_0367.
* Pyruvate <=> D-Alanine. D-Amino acid + Pyruvate <=> 2-Oxo acid + D-Alanine (R01344, EC 2.6.1.21). Catalysed by D-alanine transaminase: Tint_2884.
* Pyruvate <=> Mercaptopyruvate. Mercaptopyruvate + Thioredoxin <=> Hydrogen sulfide + Pyruvate + Thioredoxin disulfide (R03105, EC 2.8.1.2). Catalysed by thiosulfate/3-mercaptopyruvate sulfurtransferase: Tint_0163, Tint_1620, Tint_2089, Tint_2831, Tint_2965.
* L-Cysteine + [Enzyme]-cysteine <=> [Enzyme]-S-sulfanylcysteine. [Enzyme]-cysteine + L-Cysteine <=> [Enzyme]-S-sulfanylcysteine + L-Alanine (R07460, EC 2.8.1.7). Catalysed by cysteine desulfurase: Tint_1057.
* Phosphoenolpyruvate <=> Pyruvate. Nucleoside triphosphate + Pyruvate <=> NDP + Phosphoenolpyruvate (R02320, EC 2.7.1.40). Catalysed by pyruvate kinase: Tint_0807, Tint_2191.
* Oxaloacetate <=> L-Aspartate. L-Aspartate + H2O + Oxygen <=> Oxaloacetate + Ammonia + Hydrogen peroxide (R00357, EC 1.4.3.16). Catalysed by L-aspartate oxidase: Tint_0961.
* 2-Oxoglutarate <=> Succinyl-CoA. 2-Oxoglutarate + CoA + NAD+ <=> Succinyl-CoA + CO2 + NADH + H+ (R08549, EC 1.2.1.105). Catalysed by 2-oxoglutarate dehydrogenase E1 component: Tint_1344; dihydrolipoyl dehydrogenase: Tint_0057, Tint_1346, Tint_1808, Tint_2305; 2-oxoglutarate dehydrogenase E2 component (dihydrolipoamide succinyltransferase): Tint_1345.
* 2-Methylpropanoyl-CoA <=> 2-Methylprop-2-enoyl-CoA. 2-Methylpropanoyl-CoA + Acceptor <=> 2-Methylprop-2-enoyl-CoA + Reduced acceptor (R02661, EC 1.3.8.1, 1.3.8.7). Catalysed by butyryl-CoA dehydrogenase: Tint_2729; acyl-CoA dehydrogenase: Tint_0688, Tint_1589.
* 2-Methylprop-2-enoyl-CoA <=> (S)-3-Hydroxyisobutyryl-CoA. 2-Methylprop-2-enoyl-CoA + H2O <=> (S)-3-Hydroxyisobutyryl-CoA (R04224, EC 4.2.1.17). Catalysed by enoyl-CoA hydratase: Tint_0302.
* (S)-Methylmalonate semialdehyde <=> Propanoyl-CoA. (S)-Methylmalonate semialdehyde + CoA + NAD+ <=> Propanoyl-CoA + CO2 + NADH + H+ (R00935, EC 1.2.1.27). Catalysed by malonate-semialdehyde dehydrogenase (acetylating) / methylmalonate-semialdehyde dehydrogenase: Tint_0732.
* (S)-Methylmalonate semialdehyde <=> L-3-Aminoisobutanoate. L-Alanine + (S)-Methylmalonate semialdehyde <=> Pyruvate + L-3-Aminoisobutanoate (R04187, EC 2.6.1.18). Catalysed by beta-alanine--pyruvate transaminase: Tint_1874.
* D-Phenylalanine <=> Phenylpyruvate. D-Phenylalanine + H2O + Quinone <=> Phenylpyruvate + Ammonia + Hydroquinone (R01374, EC 1.4.5.1). Catalysed by D-amino-acid dehydrogenase: Tint_1470.
* Phenylpyruvate <=> 2-Hydroxyphenylacetate. Phenylpyruvate + Oxygen <=> 2-Hydroxyphenylacetate + CO2 (R01372, EC 1.13.11.27). Catalysed by 4-hydroxyphenylpyruvate dioxygenase: Tint_1002.
* D-Phenylalanine <=> Phenylpyruvate. D-Phenylalanine + 2-Oxoglutarate <=> Phenylpyruvate + D-Glutamate (R01582, EC 2.6.1.21). Catalysed by D-alanine transaminase: Tint_2884.
* 2-Phenylacetamide <=> Phenylacetic acid. 2-Phenylacetamide + H2O <=> Phenylacetic acid + Ammonia (R02540, EC 3.5.1.4). Catalysed by amidase: Tint_2938.
* 3-Fumarylpyruvate <=> Fumarate + Pyruvate. 3-Fumarylpyruvate + H2O <=> Fumarate + Pyruvate (R01085, EC 3.7.1.20). Catalysed by fumarylpyruvate hydrolase: Tint_1249.
* L-Phenylalanine <=> 2-Phenylacetamide. L-Phenylalanine + Oxygen <=> 2-Phenylacetamide + CO2 (R00698, EC 1.11.1.21). Catalysed by catalase-peroxidase: Tint_0253.
* L-Phenylalanine <=> L-Tyrosine. Tetrahydrobiopterin + L-Phenylalanine + Oxygen <=> Dihydrobiopterin + L-Tyrosine + H2O (R01795, EC 1.14.16.1). Catalysed by phenylalanine-4-hydroxylase: Tint_1003.
* 4-Coumaryl alcohol <=> p-Hydroxyphenyl lignin (R04007, EC 1.11.1.21). Catalysed by catalase-peroxidase: Tint_0253.
* Coniferyl alcohol <=> Guaiacyl lignin (R02596, EC 1.11.1.21). Catalysed by catalase-peroxidase: Tint_0253.
* Sinapyl alcohol <=> Syringyl lignin (R03919, EC 1.11.1.21). Catalysed by catalase-peroxidase: Tint_0253.
* Itaconate <=> Itaconyl-CoA. ATP + Itaconate + CoA <=> ADP + Orthophosphate + Itaconyl-CoA (R02404, EC 6.2.1.5). Catalysed by succinyl-CoA synthetase alpha subunit: Tint_0803; succinyl-CoA synthetase beta subunit: Tint_0802.
* D-Fructose 1,6-bisphosphate <=> 6-Deoxy-5-ketofructose 1-phosphate. Methylglyoxal + D-Fructose 1,6-bisphosphate <=> D-Glyceraldehyde 3-phosphate + 6-Deoxy-5-ketofructose 1-phosphate (R10049, EC 2.2.1.11). Catalysed by fructose-bisphosphate aldolase / 6-deoxy-5-ketofructose 1-phosphate synthase: Tint_0447.
* GTP <=> Guanosine 3'-diphosphate 5'-triphosphate. ATP + GTP <=> AMP + Guanosine 3'-diphosphate 5'-triphosphate (R00429, EC 2.7.6.5). Catalysed by GTP pyrophosphokinase: Tint_1369; GTP diphosphokinase / guanosine-3',5'-bis(diphosphate) 3'-diphosphatase: Tint_2663.
* Guanosine 3'-diphosphate 5'-triphosphate <=> Guanosine 3',5'-bis(diphosphate). Guanosine 3'-diphosphate 5'-triphosphate + H2O <=> Guanosine 3',5'-bis(diphosphate) + Orthophosphate (R03409, EC 3.6.1.11, 3.6.1.40). Catalysed by exopolyphosphatase / guanosine-5'-triphosphate,3'-diphosphate pyrophosphatase: Tint_1714.
* Guanosine 3',5'-bis(diphosphate) <=> GDP. Guanosine 3',5'-bis(diphosphate) + H2O <=> GDP + Diphosphate (R00336, EC 3.1.7.2). Catalysed by GTP diphosphokinase / guanosine-3',5'-bis(diphosphate) 3'-diphosphatase: Tint_2663.
* GDP <=> GTP. GTP + Pyruvate <=> GDP + Phosphoenolpyruvate (R00430, EC 2.7.1.40). Catalysed by pyruvate kinase: Tint_0807, Tint_2191.
* GTP <=> 3',5'-Cyclic GMP. GTP <=> 3',5'-Cyclic GMP + Diphosphate (R00434, EC 4.6.1.1). Catalysed by adenylate cyclase: Tint_1671.
* Xanthosine 5'-phosphate <=> Xanthosine. Xanthosine 5'-phosphate + H2O <=> Xanthosine + Orthophosphate (R02719, EC 3.1.3.5). Catalysed by 5'-nucleotidase: Tint_0959, Tint_2767; 5'/3'-nucleotidase: Tint_0401.
* Xanthosine <=> Xanthine. Xanthosine + Orthophosphate <=> Xanthine + alpha-D-Ribose 1-phosphate (R02297, EC 2.4.2.1). Catalysed by purine/pyrimidine-nucleoside phosphorylase: Tint_2224.
* dGTP <=> dGMP. dGTP + H2O <=> dGMP + Diphosphate (R01855, EC 3.6.1.-). Catalysed by XTP/dITP diphosphohydrolase: Tint_2670.
* dGTP <=> Deoxyguanosine. dGTP + H2O <=> Deoxyguanosine + Triphosphate (R01856, EC 3.1.5.1). Catalysed by dGTPase: Tint_0669.
* Deoxyguanosine <=> dGMP. dGMP + H2O <=> Deoxyguanosine + Orthophosphate (R01968, EC 3.1.3.5). Catalysed by 5'-nucleotidase: Tint_0959, Tint_2767; 5'/3'-nucleotidase: Tint_0401.
* Dihydrofolate <=> Folate. Dihydrofolate + NAD+ <=> Folate + NADH + H+ (R02235, EC 1.5.1.3). Catalysed by dihydrofolate reductase: Tint_1386.
* Folate <=> Tetrahydrofolate. Tetrahydrofolate + 2 NAD+ <=> Folate + 2 NADH + 2 H+ (R00937, EC 1.5.1.3). Catalysed by dihydrofolate reductase: Tint_1386.
* Tetrahydrofolate <=> 10-Formyltetrahydrofolate. 10-Formyltetrahydrofolate + H2O <=> Formate + Tetrahydrofolate (R00944, EC 3.5.1.10). Catalysed by formyltetrahydrofolate deformylase: Tint_0459.
* Folinic acid <=> 5,10-Methenyltetrahydrofolate. ATP + Folinic acid + H+ <=> ADP + Orthophosphate + 5,10-Methenyltetrahydrofolate (R02301, EC 6.3.3.2). Catalysed by 5-formyltetrahydrofolate cyclo-ligase: Tint_2523.
* Tetrahydrofolate <=> 10-Formyltetrahydrofolate. L-Methionyl-tRNA + 10-Formyltetrahydrofolate <=> Tetrahydrofolate + N-Formylmethionyl-tRNA (R03940, EC 2.1.2.9). Catalysed by methionyl-tRNA formyltransferase: Tint_0089, Tint_1739.
* Tetrahydrofolate <=> 5,10-Methenyltetrahydrofolate. 5'-Phosphoribosylglycinamide + 5,10-Methenyltetrahydrofolate + H2O <=> 5'-Phosphoribosyl-N-formylglycinamide + Tetrahydrofolate (R04326, EC 2.1.2.2). Catalysed by phosphoribosylglycinamide formyltransferase 1: Tint_2422.
* Folate <=> Tetrahydrofolate. Tetrahydrofolate + 2 NADP+ <=> Folate + 2 NADPH + 2 H+ (R00940, EC 1.5.1.3). Catalysed by dihydrofolate reductase: Tint_1386.
* Dihydrofolate <=> Folate. Dihydrofolate + NADP+ <=> Folate + NADPH + H+ (R02236, EC 1.5.1.3). Catalysed by dihydrofolate reductase: Tint_1386.
* L-Methionine <=> Methanethiol. O-Acetyl-L-homoserine + Methanethiol <=> L-Methionine + Acetate (R00651, EC 2.5.1.49). Catalysed by O-acetylhomoserine (thiol)-lyase: Tint_2812.
* Thiosulfate <=> Sulfite. Thiosulfate + Cyanide ion <=> Sulfite + Thiocyanate (R01931, EC 2.8.1.1). Catalysed by thiosulfate/3-mercaptopyruvate sulfurtransferase: Tint_0163, Tint_1620, Tint_2089, Tint_2831, Tint_2965.
* P1,P4-Bis(5'-adenosyl)tetraphosphate <=> ADP. P1,P4-Bis(5'-adenosyl)tetraphosphate + H2O <=> 2 ADP (R00125, EC 3.6.1.41). Catalysed by bis(5'-nucleosyl)-tetraphosphatase (symmetrical): Tint_0944.
* AMP <=> Adenine. AMP + H2O <=> Adenine + D-Ribose 5-phosphate (R00182, EC 3.2.2.4). Catalysed by AMP nucleosidase: Tint_1032.
* AMP <=> Adenosine. ATP + Adenosine <=> ADP + AMP (R00185, EC 2.7.1.20). Catalysed by adenosine kinase: Tint_0408.
* Adenosine <=> Adenine. Adenosine + Orthophosphate <=> Adenine + alpha-D-Ribose 1-phosphate (R01561, EC 2.4.2.1). Catalysed by purine-nucleoside/S-methyl-5'-thioadenosine phosphorylase / adenosine deaminase: Tint_1314; purine/pyrimidine-nucleoside phosphorylase: Tint_2224.
* AMP <=> Adenine. AMP + Diphosphate <=> Adenine + 5-Phospho-alpha-D-ribose 1-diphosphate (R00190, EC 2.4.2.7). Catalysed by adenine phosphoribosyltransferase: Tint_0309.
* ATP <=> 3',5'-Cyclic AMP. ATP <=> 3',5'-Cyclic AMP + Diphosphate (R00089, EC 4.6.1.1). Catalysed by adenylate cyclase: Tint_1671.
* dATP <=> dADP. dATP + Pyruvate <=> dADP + Phosphoenolpyruvate (R01138, EC 2.7.1.40). Catalysed by pyruvate kinase: Tint_0807, Tint_2191.
* dADP <=> dAMP. ATP + dAMP <=> ADP + dADP (R01547, EC 2.7.4.3). Catalysed by adenylate kinase: Tint_1675.
* dAMP <=> Deoxyadenosine. dAMP + H2O <=> Deoxyadenosine + Orthophosphate (R02088, EC 3.1.3.5). Catalysed by 5'-nucleotidase: Tint_0959, Tint_2767; 5'/3'-nucleotidase: Tint_0401.
* Sulfite <=> Sulfate. Sulfite + Oxygen + H2O <=> Sulfate + Hydrogen peroxide (R00533, EC 1.8.3.1). Catalysed by sulfite oxidase: Tint_2510.
* Sulfite <=> Sulfate. Sulfite + Quinone + H2O <=> Sulfate + Hydroquinone (R11487, EC 1.8.5.6). Catalysed by sulfite dehydrogenase (quinone) subunit SoeA: Tint_1304; sulfite dehydrogenase (quinone) subunit SoeB: Tint_1305; sulfite dehydrogenase (quinone) subunit SoeC: Tint_1306.
* Cob(I)yrinate a,c diamide <=> Adenosyl cobyrinate a,c diamide. Cob(I)yrinate a,c diamide + ATP <=> Adenosyl cobyrinate a,c diamide + Triphosphate (R05220, EC 2.5.1.17). Catalysed by cob(I)alamin adenosyltransferase: Tint_0624.
* 1-(5'-Phosphoribosyl)-5-amino-4-imidazolecarboxamide <=> 5-Amino-4-imidazolecarboxyamide. 1-(5'-Phosphoribosyl)-5-amino-4-imidazolecarboxamide + Diphosphate <=> 5-Amino-4-imidazolecarboxyamide + 5-Phospho-alpha-D-ribose 1-diphosphate (R04378, EC 2.4.2.7). Catalysed by adenine phosphoribosyltransferase: Tint_0309.
* Hypoxanthine <=> Adenine. Adenine + H2O <=> Hypoxanthine + Ammonia (R01244, EC 3.5.4.2). Catalysed by adenine deaminase: Tint_1625.
* IMP <=> GMP. IMP + Ammonia + NADP+ <=> GMP + NADPH + H+ (R01134, EC 1.7.1.7). Catalysed by GMP reductase: Tint_1038.
* Dimethylallyl diphosphate <=> tRNA containing 6-isopentenyladenosine. Dimethylallyl diphosphate + tRNA adenine <=> Diphosphate + tRNA containing 6-isopentenyladenosine (R01122, EC 2.5.1.75). Catalysed by tRNA dimethylallyltransferase: Tint_1240.
* 3-Methyl-2-oxobutanoic acid <=> L-Valine. L-Valine + Pyruvate <=> 3-Methyl-2-oxobutanoic acid + L-Alanine (R01215, EC 2.6.1.66). Catalysed by alanine-synthesizing transaminase: Tint_2113.
* D-Fructose <=> D-Fructose 6-phosphate. ATP + D-Fructose <=> ADP + D-Fructose 6-phosphate (R00760, EC 2.7.1.4). Catalysed by fructokinase: Tint_1496.
* D-Fructose 1-phosphate <=> Glycerone phosphate. D-Fructose 1-phosphate <=> Glycerone phosphate + D-Glyceraldehyde (R02568, EC 4.1.2.13). Catalysed by fructose-bisphosphate aldolase, class II: Tint_0142; fructose-bisphosphate aldolase / 6-deoxy-5-ketofructose 1-phosphate synthase: Tint_0447.
* D-Fructose 1-phosphate <=> 6-Deoxy-5-ketofructose 1-phosphate. Methylglyoxal + D-Fructose 1-phosphate <=> D-Glyceraldehyde + 6-Deoxy-5-ketofructose 1-phosphate (R10050, EC 2.2.1.11). Catalysed by fructose-bisphosphate aldolase / 6-deoxy-5-ketofructose 1-phosphate synthase: Tint_0447.
* D-Fructose 1-phosphate <=> D-Fructose 1,6-bisphosphate. ATP + D-Fructose 1-phosphate <=> ADP + D-Fructose 1,6-bisphosphate (R13203, EC 2.7.1.56). Catalysed by 1-phosphofructokinase: Tint_2175.
* D-Mannose <=> D-Mannose 6-phosphate. Protein N(pi)-phospho-L-histidine + D-Mannose <=> Protein histidine + D-Mannose 6-phosphate (R02630, EC 2.7.1.191). Catalysed by mannose PTS system EIIA component: Tint_0826.
* D-Fructose <=> D-Fructose 1-phosphate. Protein N(pi)-phospho-L-histidine + D-Fructose <=> Protein histidine + D-Fructose 1-phosphate (R03232, EC 2.7.1.202). Catalysed by fructose PTS system EIIBC or EIIC component: Tint_2176.
* beta-D-Glucose <=> beta-D-Glucose 6-phosphate. ATP + beta-D-Glucose <=> ADP + beta-D-Glucose 6-phosphate (R01600, EC 2.7.1.2). Catalysed by glucokinase: Tint_0007.
* CTP <=> CMP. CTP + H2O <=> CMP + Diphosphate (R00515, EC 3.6.1.-). Catalysed by nucleoside triphosphate pyrophosphatase: Tint_2557.
* CMP <=> Cytidine. CMP + H2O <=> Cytidine + Orthophosphate (R00511, EC 3.1.3.5). Catalysed by 5'-nucleotidase: Tint_0959, Tint_2767; 5'/3'-nucleotidase: Tint_0401.
* Cytidine <=> Cytosine. Cytidine + Orthophosphate <=> Cytosine + alpha-D-Ribose 1-phosphate (R02296, EC 2.4.2.2). Catalysed by purine/pyrimidine-nucleoside phosphorylase: Tint_2224.
* dCTP <=> dUTP. dCTP + H2O <=> dUTP + Ammonia (R02325, EC 3.5.4.13). Catalysed by dCTP deaminase: Tint_0528.
* dUDP <=> dUMP. ATP + dUMP <=> ADP + dUDP (R02098, EC 2.7.4.9). Catalysed by dTMP kinase: Tint_1478.
* D-Lysine <=> 6-Amino-2-oxohexanoate. D-Lysine + 2-Oxo acid <=> 6-Amino-2-oxohexanoate + D-Amino acid (R02851, EC 2.6.1.21). Catalysed by D-alanine transaminase: Tint_2884.
* L-Serine <=> Dehydroalanine. L-Serine <=> Dehydroalanine + H2O (R00590, EC 4.3.1.17). Catalysed by L-serine dehydratase: Tint_2569.
* L-Serine <=> 5,10-Methylenetetrahydromethanopterin. L-Serine + 5,6,7,8-Tetrahydromethanopterin <=> 5,10-Methylenetetrahydromethanopterin + Glycine + H2O (R09099, EC 2.1.2.1). Catalysed by glycine hydroxymethyltransferase: Tint_0723.
* D-Glycerate <=> 2-Hydroxy-3-oxopropanoate. D-Glycerate + NAD+ <=> 2-Hydroxy-3-oxopropanoate + NADH + H+ (R01745, EC 1.1.1.60). Catalysed by 2-hydroxy-3-oxopropionate reductase: Tint_2353, Tint_2856.
* D-Glycerate <=> 2-Hydroxy-3-oxopropanoate. D-Glycerate + NADP+ <=> 2-Hydroxy-3-oxopropanoate + NADPH + H+ (R01747, EC 1.1.1.60). Catalysed by 2-hydroxy-3-oxopropionate reductase: Tint_2353, Tint_2856.
* N-Acetyl-D-glucosamine <=> N-Acetyl-alpha-D-glucosamine 1-phosphate. N-Acetyl-D-glucosamine + ATP <=> N-Acetyl-alpha-D-glucosamine 1-phosphate + ADP (R08968, EC 2.7.1.162, 2.7.1.-). Catalysed by N-acetylmuramate 1-kinase: Tint_0103.
* Chitobiose <=> N-Acetyl-D-glucosamine. Chitobiose + H2O <=> 2 N-Acetyl-D-glucosamine (R00022, EC 3.2.1.52). Catalysed by beta-N-acetylhexosaminidase: Tint_2374.
* Uroporphyrinogen I <=> Coproporphyrinogen I. Uroporphyrinogen I <=> Coproporphyrinogen I + 4 CO2 (R04972, EC 4.1.1.37). Catalysed by uroporphyrinogen decarboxylase: Tint_3131.
* Heme <=> Heme O. Heme + H2O + trans,trans-Farnesyl diphosphate <=> Heme O + Diphosphate (R07411, EC 2.5.1.141). Catalysed by heme o synthase: Tint_2586.
* Heme O <=> Heme A. Heme O + H2O + 2 Acceptor <=> Heme A + 2 Reduced acceptor (R07412, EC 1.17.99.9). Catalysed by heme a synthase: Tint_2587.
* Hydroxyproline <=> L-1-Pyrroline-3-hydroxy-5-carboxylate. Hydroxyproline + NAD+ <=> L-1-Pyrroline-3-hydroxy-5-carboxylate + NADH + H+ (R03291, EC 1.5.1.2). Catalysed by pyrroline-5-carboxylate reductase: Tint_0540.
* Hydroxyproline <=> L-1-Pyrroline-3-hydroxy-5-carboxylate. Hydroxyproline + NADP+ <=> L-1-Pyrroline-3-hydroxy-5-carboxylate + NADPH + H+ (R03293, EC 1.5.1.2). Catalysed by pyrroline-5-carboxylate reductase: Tint_0540.
* alpha-D-Ribose 1-phosphate <=> D-Ribose 5-phosphate (R01057, EC 5.4.2.2). Catalysed by phosphoglucomutase: Tint_1095; phosphomannomutase / phosphoglucomutase: Tint_0945.
* UMP <=> UTP. UTP + H2O <=> UMP + Diphosphate (R00662, EC 3.6.1.-). Catalysed by nucleoside triphosphate pyrophosphatase: Tint_2557.
* UMP <=> Uridine. UMP + H2O <=> Uridine + Orthophosphate (R00963, EC 3.1.3.5). Catalysed by 5'-nucleotidase: Tint_0959, Tint_2767; 5'/3'-nucleotidase: Tint_0401.
* UMP <=> Uracil. UMP + Diphosphate <=> Uracil + 5-Phospho-alpha-D-ribose 1-diphosphate (R00966, EC 2.4.2.9). Catalysed by uracil phosphoribosyltransferase: Tint_0922; pyrimidine operon attenuation protein / uracil phosphoribosyltransferase: Tint_2547.
* Thiamin diphosphate <=> Thiamin monophosphate. Thiamin diphosphate + H2O <=> Thiamin monophosphate + Orthophosphate (R00615, EC 3.6.1.-). Catalysed by ribosome biogenesis GTPase / thiamine phosphate phosphatase: Tint_0936.
* Thiamin diphosphate <=> Thiamin triphosphate. Thiamin diphosphate + ADP <=> Thiamin triphosphate + AMP (R11319, EC 2.7.4.3). Catalysed by adenylate kinase: Tint_1675.
* 1-Phosphatidyl-D-myo-inositol <=> Inositol 1-phosphate. 1-Phosphatidyl-D-myo-inositol + H2O <=> Inositol 1-phosphate + 1,2-Diacyl-sn-glycerol (R03332, EC 3.1.4.3). Catalysed by phospholipase C: Tint_2706.
* Inositol 1-phosphate <=> myo-Inositol. Inositol 1-phosphate + H2O <=> myo-Inositol + Orthophosphate (R01185, EC 3.1.3.25). Catalysed by myo-inositol-1(or 4)-monophosphatase: Tint_0960, Tint_0992.
* Menaquinone <=> Menaquinol. Menaquinone + H+ + NADH <=> Menaquinol + NAD+ (R02964, EC 1.6.5.2). Catalysed by NAD(P)H dehydrogenase (quinone): Tint_1255, Tint_1357.
* 2-Polyprenyl-6-methoxy-1,4-benzoquinone <=> 2-Polyprenyl-3-methyl-6-methoxy-1,4-benzoquinone. 2-Polyprenyl-6-methoxy-1,4-benzoquinone + S-Adenosyl-L-methionine <=> 2-Polyprenyl-3-methyl-6-methoxy-1,4-benzoquinone + S-Adenosyl-L-homocysteine (R08774). Catalysed by demethylmenaquinone methyltransferase / 2-methoxy-6-polyprenyl-1,4-benzoquinol methylase: Tint_2211.
* Links Ubiquinol and Ubiquinone. 2 Ubiquinol + Oxygen + 4 H+ <=> 2 Ubiquinone + 2 H2O + 4 H+ (R11325, EC 7.1.1.7). Catalysed by cytochrome bd ubiquinol oxidase subunit I: Tint_0013, Tint_0240; cytochrome bd ubiquinol oxidase subunit II: Tint_0012, Tint_0239.
* meso-2,6-Diaminoheptanedioate <=> UDP-N-acetylmuramoyl-L-alanyl-gamma-D-glutamyl-meso-2,6-diaminopimelate. ATP + UDP-N-acetylmuramoyl-L-alanyl-D-glutamate + meso-2,6-Diaminoheptanedioate <=> ADP + Orthophosphate + UDP-N-acetylmuramoyl-L-alanyl-gamma-D-glutamyl-meso-2,6-diaminopimelate (R02788, EC 6.3.2.13). Catalysed by MurE/MurF fusion protein: Tint_0361.
* UDP-N-acetylmuramoyl-L-alanyl-gamma-D-glutamyl-meso-2,6-diaminopimelate <=> UDP-N-acetylmuramoyl-L-alanyl-D-glutamyl-6-carboxy-L-lysyl-D-alanyl-D-alanine. ATP + UDP-N-acetylmuramoyl-L-alanyl-gamma-D-glutamyl-meso-2,6-diaminopimelate + D-Alanyl-D-alanine <=> ADP + Orthophosphate + UDP-N-acetylmuramoyl-L-alanyl-D-glutamyl-6-carboxy-L-lysyl-D-alanyl-D-alanine (R04617, EC 6.3.2.10). Catalysed by MurE/MurF fusion protein: Tint_0361.
* UDP-N-acetylmuramoyl-L-alanyl-D-glutamyl-6-carboxy-L-lysyl-D-alanyl-D-alanine <=> Undecaprenyl-diphospho-N-acetylmuramoyl-L-alanyl-D-glutamyl-meso-2,6-diaminopimeloyl-D-alanyl-D-alanine. UDP-N-acetylmuramoyl-L-alanyl-D-glutamyl-6-carboxy-L-lysyl-D-alanyl-D-alanine + di-trans,poly-cis-Undecaprenyl phosphate <=> UMP + Undecaprenyl-diphospho-N-acetylmuramoyl-L-alanyl-D-glutamyl-meso-2,6-diaminopimeloyl-D-alanyl-D-alanine (R05630, EC 2.7.8.13). Catalysed by phospho-N-acetylmuramoyl-pentapeptide-transferase: Tint_0362.
* Undecaprenyl-diphospho-N-acetylmuramoyl-L-alanyl-D-glutamyl-meso-2,6-diaminopimeloyl-D-alanyl-D-alanine <=> Undecaprenyl-diphospho-N-acetylmuramoyl-(N-acetylglucosamine)-L-alanyl-D-glutamyl-meso-2,6-diaminopimeloyl-D-alanyl-D-alanine. Undecaprenyl-diphospho-N-acetylmuramoyl-L-alanyl-D-glutamyl-meso-2,6-diaminopimeloyl-D-alanyl-D-alanine + UDP-N-acetyl-alpha-D-glucosamine <=> Undecaprenyl-diphospho-N-acetylmuramoyl-(N-acetylglucosamine)-L-alanyl-D-glutamyl-meso-2,6-diaminopimeloyl-D-alanyl-D-alanine + UDP (R05032, EC 2.4.1.227). Catalysed by UDP-N-acetylglucosamine--N-acetylmuramyl-(pentapeptide) pyrophosphoryl-undecaprenol N-acetylglucosamine transferase: Tint_0365.
* Cellulose <=> Cellodextrin. Cellulose + H2O <=> Cellulose + Cellodextrin (R11307, EC 3.2.1.4). Catalysed by endoglucanase: Tint_1929.
* Cellodextrin <=> Cellobiose (R11308, EC 3.2.1.4). Catalysed by endoglucanase: Tint_1929.
* O-Succinyl-L-homoserine <=> L-Homocysteine. O-Succinyl-L-homoserine + Hydrogen sulfide <=> L-Homocysteine + Succinate (R01288, EC 2.5.1.-). Catalysed by O-succinylhomoserine sulfhydrylase: Tint_2317.
* (Indol-3-yl)acetamide <=> Indole-3-acetate. (Indol-3-yl)acetamide + H2O <=> Indole-3-acetate + Ammonia (R03096, EC 3.5.1.4). Catalysed by amidase: Tint_2938.
* Phenylacetyl-CoA <=> Phenylacetic acid. Phenylacetyl-CoA + H2O <=> Phenylacetic acid + CoA (R09840, EC 3.1.2.-). Catalysed by acyl-CoA thioesterase: Tint_3006.
* L-Formylkynurenine <=> Formylanthranilate. L-Formylkynurenine + H2O <=> Formylanthranilate + L-Alanine (R03936, EC 3.7.1.3). Catalysed by kynureninase: Tint_1000.
* Formylanthranilate <=> Anthranilate. Formylanthranilate + H2O <=> Formate + Anthranilate (R00988, EC 3.5.1.9). Catalysed by arylformamidase: Tint_1001.
* Anthranilate <=> L-Kynurenine. L-Kynurenine + H2O <=> Anthranilate + L-Alanine (R00987, EC 3.7.1.3). Catalysed by kynureninase: Tint_1000.
* 3-Hydroxyanthranilate <=> Cinnavalininate. 2 3-Hydroxyanthranilate + 4 Oxygen <=> Cinnavalininate + 2 Superoxide + 2 Hydrogen peroxide + 2 H+ (R02670, EC 1.11.1.21). Catalysed by catalase-peroxidase: Tint_0253.
* Nicotinate D-ribonucleotide <=> Nicotinate. Nicotinate D-ribonucleotide + Diphosphate + ADP + Orthophosphate <=> Nicotinate + 5-Phospho-alpha-D-ribose 1-diphosphate + ATP + H2O + H+ (R01724, EC 6.3.4.21). Catalysed by nicotinate phosphoribosyltransferase: Tint_0480.
* Nicotinate <=> Nicotinamide. Nicotinamide + H2O <=> Nicotinate + Ammonia (R01268, EC 3.5.1.19). Catalysed by nicotinamidase/pyrazinamidase: Tint_2640.
* Nicotinate D-ribonucleotide <=> Nicotinate D-ribonucleoside. Nicotinate D-ribonucleotide + H2O <=> Nicotinate D-ribonucleoside + Orthophosphate (R03346, EC 3.1.3.5). Catalysed by 5'-nucleotidase: Tint_0959, Tint_2767; 5'/3'-nucleotidase: Tint_0401.
* NAD+ <=> NADP+. ATP + NAD+ <=> ADP + NADP+ (R00104, EC 2.7.1.23). Catalysed by NAD+ kinase: Tint_2836.
* NAD+ <=> NADP+. NADPH + NAD+ + H+ <=> NADP+ + NADH + H+ (R13176, EC 7.1.1.1). Catalysed by proton-translocating NAD(P)+ transhydrogenase subunit alpha: Tint_0837, Tint_0838.
* dGDP <=> dGTP. dGTP + Pyruvate <=> dGDP + Phosphoenolpyruvate (R01858, EC 2.7.1.40). Catalysed by pyruvate kinase: Tint_0807, Tint_2191.
* dGDP <=> dGMP. ATP + dGMP <=> ADP + dGDP (R02090, EC 2.7.4.8). Catalysed by guanylate kinase: Tint_2665.
* L-Alanine <=> D-Alanine (R00401, EC 5.1.1.1). Catalysed by alanine racemase: Tint_0597.
* Formate <=> CO2. Formate + NAD+ <=> H+ + CO2 + NADH (R00519, EC 1.17.1.9). Catalysed by formate dehydrogenase major subunit: Tint_0005, Tint_2960; formate dehydrogenase iron-sulfur subunit: Tint_2959; formate dehydrogenase subunit gamma: Tint_2957; formate dehydrogenase beta subunit: Tint_0004.
* 4-Guanidinobutanamide <=> 4-Guanidinobutanoate. 4-Guanidinobutanamide + H2O <=> 4-Guanidinobutanoate + Ammonia (R03180, EC 3.5.1.4). Catalysed by amidase: Tint_2938.
* 4-Guanidinobutanal <=> 4-Guanidinobutanoate. 4-Guanidinobutanal + NAD+ + H2O <=> 4-Guanidinobutanoate + NADH + H+ (R03177, EC 1.2.1.54). Catalysed by 4-guanidinobutyraldehyde dehydrogenase / NAD-dependent aldehyde dehydrogenase: Tint_0186.
* D-Arginine <=> 5-Guanidino-2-oxopentanoate. D-Arginine + 2-Oxo acid <=> 5-Guanidino-2-oxopentanoate + D-Amino acid (R02924, EC 2.6.1.21). Catalysed by D-alanine transaminase: Tint_2884.
* Indole <=> L-Tryptophan. L-Serine + Indole <=> L-Tryptophan + H2O (R00674, EC 4.2.1.20). Catalysed by tryptophan synthase alpha chain: Tint_2323; tryptophan synthase beta chain: Tint_1388, Tint_2324.
* Pyridoxal phosphate <=> Pyridoxamine phosphate. Pyridoxamine phosphate + H2O + Oxygen <=> Pyridoxal phosphate + Ammonia + Hydrogen peroxide (R00277, EC 1.4.3.5). Catalysed by pyridoxamine 5'-phosphate oxidase: Tint_0714.
* Thymine <=> Thymidine. Thymidine + Orthophosphate <=> Thymine + 2-Deoxy-D-ribose 1-phosphate (R01570, EC 2.4.2.2). Catalysed by purine/pyrimidine-nucleoside phosphorylase: Tint_2224.
* dTTP <=> dTMP. dTTP + H2O <=> dTMP + Diphosphate (R11323, EC 3.6.1.-). Catalysed by nucleoside triphosphate pyrophosphatase: Tint_2557.
